Transport, periplasmatic in Escherichia coli 2780750 (part 2 of 6)
Subsystem of AGORA2 Escherichia coli 2780750, a genome-scale metabolic model of Escherichia coli 2780750, version 2.01. It holds 1156 reactions.

reaction | equation | compartment | EC | gene rule | PMID
AKGt2rpp: 2-oxoglutarate reversible transport via symport, periplasmatic | 2-Oxoglutarate [periplasm] + proton [periplasm] <-> 2-Oxoglutarate [cytosol] + proton [cytosol] | several | - | - | -
ALAASPtex: L-alanyl-L-aspartate diffusion extracellular to periplasm | L-alanyl-L-aspartate [extracellular space] <-> L-alanyl-L-aspartate [periplasm] | several | - | - | -
ALAASPabcpp: L-alanyl-L-aspartate transport via ABC system, periplasmatic | L-alanyl-L-aspartate [periplasm] + ATP [cytosol] + Water [cytosol] -> ADP [cytosol] + L-alanyl-L-aspartate [cytosol] + proton [cytosol] + hydrogenphosphate [cytosol] | several | - | - | -
ALAGLNtex: L-alanyl-L-glutamine diffusion extracellular to periplasm | L-alanyl-L-glutamine [extracellular space] <-> L-alanyl-L-glutamine [periplasm] | several | - | - | -
ALAGLNabcpp: L-alanyl-L-glutamine transport via ABC system, periplasmatic | L-alanyl-L-glutamine [periplasm] + ATP [cytosol] + Water [cytosol] -> ADP [cytosol] + L-alanyl-L-glutamine [cytosol] + proton [cytosol] + hydrogenphosphate [cytosol] | several | - | - | -
ALAGLUtex: L-alanyl-L-glutamate diffusion extracellular to periplasm | L-alanyl-L-glutamate [extracellular space] <-> L-alanyl-L-glutamate [periplasm] | several | - | - | -
ALAGLUabcpp: L-alanyl-L-glutamate transport via ABC system, periplasmatic | L-alanyl-L-glutamate [periplasm] + ATP [cytosol] + Water [cytosol] -> ADP [cytosol] + L-alanyl-L-glutamate [cytosol] + proton [cytosol] + hydrogenphosphate [cytosol] | several | - | - | -
ALAGLYtex: L-alanylglycine diffusion extracellular to periplasm | L-alanylglycine [extracellular space] <-> L-alanylglycine [periplasm] | several | - | - | -
ALAGLYabcpp: L-alanylglycine transport via ABC system, periplasmatic | L-alanylglycine [periplasm] + ATP [cytosol] + Water [cytosol] -> ADP [cytosol] + L-alanylglycine [cytosol] + proton [cytosol] + hydrogenphosphate [cytosol] | several | - | - | -
ALAHIStex: L-alanyl-L-histidine diffusion extracellular to periplasm | L-alanyl-L-histidine [extracellular space] <-> L-alanyl-L-histidine [periplasm] | several | - | - | -
ALAHISabcpp: L-alanyl-L-histidine transport via ABC system, periplasmatic | L-alanyl-L-histidine [periplasm] + ATP [cytosol] + Water [cytosol] -> ADP [cytosol] + L-alanyl-L-histidine [cytosol] + proton [cytosol] + hydrogenphosphate [cytosol] | several | - | - | -
ALALEUtex: L-alanyl-L-leucine diffusion extracellular to periplasm | L-alanyl-L-leucine [extracellular space] <-> L-alanyl-L-leucine [periplasm] | several | - | - | -
ALALEUabcpp: L-alanyl-L-leucine transport via ABC system, periplasmatic | L-alanyl-L-leucine [periplasm] + ATP [cytosol] + Water [cytosol] -> ADP [cytosol] + L-alanyl-L-leucine [cytosol] + proton [cytosol] + hydrogenphosphate [cytosol] | several | - | - | -
ALATHRtex: L-alanyl-L-threonine diffusion extracellular to periplasm | L-alanyl-L-threonine [extracellular space] <-> L-alanyl-L-threonine [periplasm] | several | - | - | -
ALATHRabcpp: L-alanyl-L-threonine transport via ABC system, periplasmatic | L-alanyl-L-threonine [periplasm] + ATP [cytosol] + Water [cytosol] -> ADP [cytosol] + L-alanyl-L-threonine [cytosol] + proton [cytosol] + hydrogenphosphate [cytosol] | several | - | - | -
ALA_Dtex: D-alanine diffusion extracellular to periplasm | D-alanine [extracellular space] <-> D-alanine [periplasm] | several | - | - | -
DALAt2rpp: D-Alanine Transport via Proton Symport, periplasmatic | D-alanine [periplasm] + proton [periplasm] <-> D-alanine [cytosol] + proton [cytosol] | several | - | - | -
ALA_Ltex: L-alanine diffusion extracellular to periplasm | L-alanine [extracellular space] <-> L-alanine [periplasm] | several | - | - | -
ALAPAT4tepp: Transport of Alanine via Pat4, periplasmatic | L-alanine [periplasm] <-> L-alanine [cytosol] | several | - | - | -
ALAt2pp: L-alanine transport in via proton symport, periplasmatic | L-alanine [periplasm] + proton [periplasm] -> L-alanine [cytosol] + proton [cytosol] | several | - | - | -
ALLTNtex: Allantoin diffusion extracellular to periplasm | Allantoin [extracellular space] <-> Allantoin [periplasm] | several | - | - | -
ALLTNt2rpp: Allatoin transport in via proton symport, periplasmatic | Allantoin [periplasm] + proton [periplasm] <-> Allantoin [cytosol] + proton [cytosol] | several | - | - | -
ALPZ_4OH_GLCtex: 4-Hydroxyalprazolam Glucuronide diffusion extracellular to periplasm | 4-Hydroxyalprazolam Glucuronide [extracellular space] <-> 4-Hydroxyalprazolam Glucuronide [periplasm] | several | - | - | -
ALPZ_4OH_GLCt2pp: Glucuronate transport in via proton symport 4-Hydroxyalprazolam Glucuronide, periplasmatic | 4-Hydroxyalprazolam Glucuronide [periplasm] + proton [periplasm] -> 4-Hydroxyalprazolam Glucuronide [cytosol] + proton [cytosol] | several | - | - | -
ALPZ_4OHtepp: beta-glucuronidase reaction product export 4-Hydroxyalprazolam, periplasmatic | 4-Hydroxyalprazolam [cytosol] -> 4-Hydroxyalprazolam [periplasm] | several | - | - | -
ALPZ_4OHtex: 4-Hydroxyalprazolam diffusion extracellular to periplasm | 4-Hydroxyalprazolam [extracellular space] <-> 4-Hydroxyalprazolam [periplasm] | several | - | - | -
ALPZ_AOH_GLCtex: Alpha-Hydroxyalprazolam Glucuronide diffusion extracellular to periplasm | Alpha-Hydroxyalprazolam Glucuronide [extracellular space] <-> Alpha-Hydroxyalprazolam Glucuronide [periplasm] | several | - | - | -
ALPZ_AOH_GLCt2pp: Glucuronate transport in via proton symport Alpha-Hydroxyalprazolam Glucuronide, periplasmatic | Alpha-Hydroxyalprazolam Glucuronide [periplasm] + proton [periplasm] -> Alpha-Hydroxyalprazolam Glucuronide [cytosol] + proton [cytosol] | several | - | - | -
ALPZ_AOHtepp: beta-glucuronidase reaction product export Alpha-Hydroxyalprazolam, periplasmatic | Alpha-Hydroxyalprazolam [cytosol] -> Alpha-Hydroxyalprazolam [periplasm] | several | - | - | -
ALPZ_AOHtex: Alpha-Hydroxyalprazolam diffusion extracellular to periplasm | Alpha-Hydroxyalprazolam [extracellular space] <-> Alpha-Hydroxyalprazolam [periplasm] | several | - | - | -
AM14_GLCtex: Desmethylalfentanil Glucuronide (AM14 Glucuronide) diffusion extracellular to periplasm | Desmethylalfentanil Glucuronide (AM14 Glucuronide) [extracellular space] <-> Desmethylalfentanil Glucuronide (AM14 Glucuronide) [periplasm] | several | - | - | -
AM14_GLCt2pp: Glucuronate transport in via proton symport Desmethylalfentanil Glucuronide (AM14 Glucuronide), periplasmatic | Desmethylalfentanil Glucuronide (AM14 Glucuronide) [periplasm] + proton [periplasm] -> Desmethylalfentanil Glucuronide (AM14 Glucuronide) [cytosol] + proton [cytosol] | several | - | - | -
AM14tepp: beta-glucuronidase reaction product export Desmethylalfentanil (AM14), periplasmatic | Desmethylalfentanil (AM14) [cytosol] -> Desmethylalfentanil (AM14) [periplasm] | several | - | - | -
AM14tex: Desmethylalfentanil (AM14) diffusion extracellular to periplasm | Desmethylalfentanil (AM14) [extracellular space] <-> Desmethylalfentanil (AM14) [periplasm] | several | - | - | -
AM1CCStepp: beta-glucuronidase reaction product export AM1c (cyclosporine), periplasmatic | AM1c (cyclosporine) [cytosol] -> AM1c (cyclosporine) [periplasm] | several | - | - | -
AM1CCStex: AM1c (cyclosporine) diffusion extracellular to periplasm | AM1c (cyclosporine) [extracellular space] <-> AM1c (cyclosporine) [periplasm] | several | - | - | -
AM1CGLCtex: AM1c-glucuronide (cyclosporine) diffusion extracellular to periplasm | AM1c-glucuronide (cyclosporine) [extracellular space] <-> AM1c-glucuronide (cyclosporine) [periplasm] | several | - | - | -
AM1CGLCt2pp: Glucuronate transport in via proton symport AM1c-glucuronide (cyclosporine), periplasmatic | AM1c-glucuronide (cyclosporine) [periplasm] + proton [periplasm] -> AM1c-glucuronide (cyclosporine) [cytosol] + proton [cytosol] | several | - | - | -
AM5_GLCtex: N-(4-Hydroxyphenyl)Propanamide Glucuronide (AM5 Glucuronide) diffusion extracellular to periplasm | N-(4-Hydroxyphenyl)Propanamide Glucuronide (AM5 Glucuronide) [extracellular space] <-> N-(4-Hydroxyphenyl)Propanamide Glucuronide (AM5 Glucuronide) [periplasm] | several | - | - | -
AM5_GLCt2pp: Glucuronate transport in via proton symport N-(4-Hydroxyphenyl)Propanamide Glucuronide (AM5 Glucuronide), periplasmatic | N-(4-Hydroxyphenyl)Propanamide Glucuronide (AM5 Glucuronide) [periplasm] + proton [periplasm] -> N-(4-Hydroxyphenyl)Propanamide Glucuronide (AM5 Glucuronide) [cytosol] + proton [cytosol] | several | - | - | -
AM5tepp: beta-glucuronidase reaction product export N-(4-Hydroxyphenyl)Propanamide (AM5), periplasmatic | N-(4-Hydroxyphenyl)Propanamide (AM5) [cytosol] -> N-(4-Hydroxyphenyl)Propanamide (AM5) [periplasm] | several | - | - | -
AM5tex: N-(4-Hydroxyphenyl)Propanamide (AM5) diffusion extracellular to periplasm | N-(4-Hydroxyphenyl)Propanamide (AM5) [extracellular space] <-> N-(4-Hydroxyphenyl)Propanamide (AM5) [periplasm] | several | - | - | -
AM6_GLCtex: Desmethylnoralfentanil Glucuronide (AM6 Glucuronide) diffusion extracellular to periplasm | Desmethylnoralfentanil Glucuronide (AM6 Glucuronide) [extracellular space] <-> Desmethylnoralfentanil Glucuronide (AM6 Glucuronide) [periplasm] | several | - | - | -
AM6_GLCt2pp: Glucuronate transport in via proton symport Desmethylnoralfentanil Glucuronide (AM6 Glucuronide), periplasmatic | Desmethylnoralfentanil Glucuronide (AM6 Glucuronide) [periplasm] + proton [periplasm] -> Desmethylnoralfentanil Glucuronide (AM6 Glucuronide) [cytosol] + proton [cytosol] | several | - | - | -
AM6tepp: beta-glucuronidase reaction product export Desmethylnoralfentanil (AM6), periplasmatic | Desmethylnoralfentanil (AM6) [cytosol] -> Desmethylnoralfentanil (AM6) [periplasm] | several | - | - | -
AM6tex: Desmethylnoralfentanil (AM6) diffusion extracellular to periplasm | Desmethylnoralfentanil (AM6) [extracellular space] <-> Desmethylnoralfentanil (AM6) [periplasm] | several | - | - | -
AMIO_C_GLCtex: Carboxylamiodarone Glucuronide (M19) diffusion extracellular to periplasm | Carboxylamiodarone Glucuronide (M19) [extracellular space] <-> Carboxylamiodarone Glucuronide (M19) [periplasm] | several | - | - | -
AMIO_C_GLCt2pp: Glucuronate transport in via proton symport Carboxylamiodarone Glucuronide (M19), periplasmatic | Carboxylamiodarone Glucuronide (M19) [periplasm] + proton [periplasm] -> Carboxylamiodarone Glucuronide (M19) [cytosol] + proton [cytosol] | several | - | - | -
AMIO_Ctepp: beta-glucuronidase reaction product export Carboxylamiodarone (M12), periplasmatic | Carboxylamiodarone (M12) [cytosol] -> Carboxylamiodarone (M12) [periplasm] | several | - | - | -
AMIO_Ctex: Carboxylamiodarone (M12) diffusion extracellular to periplasm | Carboxylamiodarone (M12) [extracellular space] <-> Carboxylamiodarone (M12) [periplasm] | several | - | - | -
AMIO_GLCtex: Amiodarone Glucuronide (M16) diffusion extracellular to periplasm | Amiodarone Glucuronide (M16) [extracellular space] <-> Amiodarone Glucuronide (M16) [periplasm] | several | - | - | -
AMIO_GLCt2pp: Glucuronate transport in via proton symport Amiodarone Glucuronide (M16), periplasmatic | Amiodarone Glucuronide (M16) [periplasm] + proton [periplasm] -> Amiodarone Glucuronide (M16) [cytosol] + proton [cytosol] | several | - | - | -
AMIOtepp: beta-glucuronidase reaction product export Amiodarone, periplasmatic | Amiodarone [cytosol] -> Amiodarone [periplasm] | several | - | - | -
AMIOtex: Amiodarone diffusion extracellular to periplasm | Amiodarone [extracellular space] <-> Amiodarone [periplasm] | several | - | - | -
AMNTD_M6_GLCtex: Amantadine M6 Glucuronide diffusion extracellular to periplasm | Amantadine M6 Glucuronide [extracellular space] <-> Amantadine M6 Glucuronide [periplasm] | several | - | - | -
AMNTD_M6_GLCt2pp: Glucuronate transport in via proton symport Amantadine M6 Glucuronide, periplasmatic | Amantadine M6 Glucuronide [periplasm] + proton [periplasm] -> Amantadine M6 Glucuronide [cytosol] + proton [cytosol] | several | - | - | -
AMNTD_M6tepp: beta-glucuronidase reaction product export Oxidation Product Of M3 M6, periplasmatic | Oxidation Product Of M3 M6 [cytosol] -> Oxidation Product Of M3 M6 [periplasm] | several | - | - | -
AMNTD_M6tex: Oxidation Product Of M3 M6 diffusion extracellular to periplasm | Oxidation Product Of M3 M6 [extracellular space] <-> Oxidation Product Of M3 M6 [periplasm] | several | - | - | -
AMN_B_GLY_GLCtex: 4-Aminobenzoylglycine Glucuronide diffusion extracellular to periplasm | 4-Aminobenzoylglycine Glucuronide [extracellular space] <-> 4-Aminobenzoylglycine Glucuronide [periplasm] | several | - | - | -
AMN_B_GLY_GLCt2pp: Glucuronate transport in via proton symport 4-Aminobenzoylglycine Glucuronide, periplasmatic | 4-Aminobenzoylglycine Glucuronide [periplasm] + proton [periplasm] -> 4-Aminobenzoylglycine Glucuronide [cytosol] + proton [cytosol] | several | - | - | -
AMN_B_GLYtepp: beta-glucuronidase reaction product export 4-Aminobenzoylglycine, periplasmatic | 4-Aminobenzoylglycine [cytosol] -> 4-Aminobenzoylglycine [periplasm] | several | - | - | -
AMN_B_GLYtex: 4-Aminobenzoylglycine diffusion extracellular to periplasm | 4-Aminobenzoylglycine [extracellular space] <-> 4-Aminobenzoylglycine [periplasm] | several | - | - | -
ANZPtex: 7-Amino Nitrozepam diffusion extracellular to periplasm | 7-Amino Nitrozepam [extracellular space] <-> 7-Amino Nitrozepam [periplasm] | several | - | - | -
ARAB_Ltex: L-arabinose diffusion extracellular to periplasm | L-arabinose [extracellular space] <-> L-arabinose [periplasm] | several | - | - | -
ARBabcpp: L-arabinose transport via ABC system, periplasmatic | L-arabinose [periplasm] + ATP [cytosol] + Water [cytosol] -> ADP [cytosol] + L-arabinose [cytosol] + proton [cytosol] + hydrogenphosphate [cytosol] | several | 3.6.3.17 | - | -
ARBt2rpp: L-arabinose transport via proton symport, periplasmatic | L-arabinose [periplasm] + proton [periplasm] <-> L-arabinose [cytosol] + proton [cytosol] | several | - | - | -
ARBTtex: Arbutin diffusion extracellular to periplasm | Arbutin [extracellular space] <-> Arbutin [periplasm] | several | - | - | -
ARBTptspp: arbutin transport via PEP:Pyr PTS, periplasmatic | Arbutin [periplasm] + Phosphoenolpyruvate [cytosol] -> Arbutin 6-phosphate [cytosol] + Pyruvate [cytosol] | several | - | - | -
ARG_Ltex: L-arginine diffusion extracellular to periplasm | L-arginine [extracellular space] <-> L-arginine [periplasm] | several | - | - | -
r1667pp: Y+Lat2 Utilized Transport, periplasmatic | L-arginine [periplasm] + Ornithine [cytosol] <-> L-arginine [cytosol] + Ornithine [periplasm] | several | - | - | -
ORNabcpp: ornithine transport via ABC system, periplasmatic | ATP [cytosol] + Water [cytosol] + Ornithine [periplasm] -> ADP [cytosol] + proton [cytosol] + Ornithine [cytosol] + hydrogenphosphate [cytosol] | several | 3.6.3.21 | - | -
PTRCORNt7pp: putrescine/ornithine antiporter, periplasmatic | Ornithine [cytosol] + Putrescine [periplasm] <-> Ornithine [periplasm] + Putrescine [cytosol] | several | - | - | -
ORNtex: Ornithine diffusion extracellular to periplasm | Ornithine [extracellular space] <-> Ornithine [periplasm] | several | - | - | -
PTRCtex2pp: putrescine excretion (cytosol to extracellular), periplasmatic | Putrescine [cytosol] -> Putrescine [periplasm] | several | - | - | -
PTRCabcpp: Putrescine-ABC transport, periplasmatic | ATP [cytosol] + Water [cytosol] + Putrescine [periplasm] -> ADP [cytosol] + proton [cytosol] + hydrogenphosphate [cytosol] + Putrescine [cytosol] | several | 3.6.3.31 | - | -
PTRCt2pp: putrescine transport in via proton symport, periplasmatic | proton [periplasm] + Putrescine [periplasm] -> proton [cytosol] + Putrescine [cytosol] | several | - | - | -
PTRCtex: Putrescine diffusion extracellular to periplasm | Putrescine [extracellular space] <-> Putrescine [periplasm] | several | - | - | -
ASN_Ltex: L-asparagine diffusion extracellular to periplasm | L-asparagine [extracellular space] <-> L-asparagine [periplasm] | several | - | - | -
ASNt2rpp: L-asparagine reversible transport via proton symport, periplasmatic | L-asparagine [periplasm] + proton [periplasm] <-> L-asparagine [cytosol] + proton [cytosol] | several | - | - | -
ASO3tex: arsenite diffusion extracellular to periplasm | arsenite [extracellular space] <-> arsenite [periplasm] | several | - | - | -
ASO3tpp: arsenite transport via diffusion, periplasmatic | arsenite [periplasm] <-> arsenite [cytosol] | several | - | - | -
ASO4tex: arsenate diffusion extracellular to periplasm | arsenate [extracellular space] <-> arsenate [periplasm] | several | - | - | -
ASO4tpp: Arsenate transport via permease, periplasmatic | arsenate [periplasm] <-> arsenate [cytosol] | several | - | - | -
ASP_Ltex: L-aspartate diffusion extracellular to periplasm | L-aspartate [extracellular space] <-> L-aspartate [periplasm] | several | - | - | -
ASPabcpp: L-aspartate transport via ABC system, periplasmatic | L-aspartate [periplasm] + ATP [cytosol] + Water [cytosol] -> ADP [cytosol] + L-aspartate [cytosol] + proton [cytosol] + hydrogenphosphate [cytosol] | several | 3.6.3.21 | - | -
ASPt2_2ipp: Aspartate transport via proton symport (2 H) irreversible, periplasmatic | L-aspartate [periplasm] + 2 proton [periplasm] -> L-aspartate [cytosol] + 2 proton [cytosol] | several | - | - | -
ASPt2_3pp: L-asparate transport via proton symport (3 H), periplasmatic | L-aspartate [periplasm] + 3 proton [periplasm] -> L-aspartate [cytosol] + 3 proton [cytosol] | several | - | - | -
ATVACIDtepp: beta-glucuronidase reaction product export atorvastatin-acid, periplasmatic | atorvastatin-acid [cytosol] -> atorvastatin-acid [periplasm] | several | - | - | -
ATVACIDtex: atorvastatin-acid diffusion extracellular to periplasm | atorvastatin-acid [extracellular space] <-> atorvastatin-acid [periplasm] | several | - | - | -
ATVACYLGLUCtex: atorvastatin-acyl-glucuronide / G2 diffusion extracellular to periplasm | atorvastatin-acyl-glucuronide / G2 [extracellular space] <-> atorvastatin-acyl-glucuronide / G2 [periplasm] | several | - | - | -
ATVACYLGLUCt2pp: Glucuronate transport in via proton symport atorvastatin-acyl-glucuronide / G2, periplasmatic | atorvastatin-acyl-glucuronide / G2 [periplasm] + proton [periplasm] -> atorvastatin-acyl-glucuronide / G2 [cytosol] + proton [cytosol] | several | - | - | -
ATVETHGLUCtex: atorvastatin-ether-glucuronide -G1 diffusion extracellular to periplasm | atorvastatin-ether-glucuronide -G1 [extracellular space] <-> atorvastatin-ether-glucuronide -G1 [periplasm] | several | - | - | -
ATVETHGLUCt2pp: Glucuronate transport in via proton symport atorvastatin-ether-glucuronide -G1, periplasmatic | atorvastatin-ether-glucuronide -G1 [periplasm] + proton [periplasm] -> atorvastatin-ether-glucuronide -G1 [cytosol] + proton [cytosol] | several | - | - | -
ATVLACGLUCtex: atorvastatin-lactone-ether-glucuronide / G3 diffusion extracellular to periplasm | atorvastatin-lactone-ether-glucuronide / G3 [extracellular space] <-> atorvastatin-lactone-ether-glucuronide / G3 [periplasm] | several | - | - | -
ATVLACGLUCt2pp: Glucuronate transport in via proton symport atorvastatin-lactone-ether-glucuronide / G3, periplasmatic | atorvastatin-lactone-ether-glucuronide / G3 [periplasm] + proton [periplasm] -> atorvastatin-lactone-ether-glucuronide / G3 [cytosol] + proton [cytosol] | several | - | - | -
ATVLACtepp: beta-glucuronidase reaction product export atorvastatin-lactone, periplasmatic | atorvastatin-lactone [cytosol] -> atorvastatin-lactone [periplasm] | several | - | - | -
ATVLACtex: atorvastatin-lactone diffusion extracellular to periplasm | atorvastatin-lactone [extracellular space] <-> atorvastatin-lactone [periplasm] | several | - | - | -
BHPM_GLCtex: Bis-(P-Hydroxy-Phenyl)-Pyridyl-2-Methane Glucuronide diffusion extracellular to periplasm | Bis-(P-Hydroxy-Phenyl)-Pyridyl-2-Methane Glucuronide [extracellular space] <-> Bis-(P-Hydroxy-Phenyl)-Pyridyl-2-Methane Glucuronide [periplasm] | several | - | - | -
BHPM_GLCt2pp: Glucuronate transport in via proton symport Bis-(P-Hydroxy-Phenyl)-Pyridyl-2-Methane Glucuronide, periplasmatic | Bis-(P-Hydroxy-Phenyl)-Pyridyl-2-Methane Glucuronide [periplasm] + proton [periplasm] -> Bis-(P-Hydroxy-Phenyl)-Pyridyl-2-Methane Glucuronide [cytosol] + proton [cytosol] | several | - | - | -
BHPMtepp: beta-glucuronidase reaction product export (Bis-(P-Hydroxyphenyl)-Pyridyl-2-Methane, periplasmatic | (Bis-(P-Hydroxyphenyl)-Pyridyl-2-Methane [cytosol] -> (Bis-(P-Hydroxyphenyl)-Pyridyl-2-Methane [periplasm] | several | - | - | -
BHPMtex: (Bis-(P-Hydroxyphenyl)-Pyridyl-2-Methane diffusion extracellular to periplasm | (Bis-(P-Hydroxyphenyl)-Pyridyl-2-Methane [extracellular space] <-> (Bis-(P-Hydroxyphenyl)-Pyridyl-2-Methane [periplasm] | several | - | - | -
BILR_355tepp: beta-glucuronidase reaction product export BILR 355, periplasmatic | BILR 355 [cytosol] -> BILR 355 [periplasm] | several | - | - | -
BILR_355tex: BILR 355 diffusion extracellular to periplasm | BILR 355 [extracellular space] <-> BILR 355 [periplasm] | several | - | - | -
BILR_M10tex: BILR M10 diffusion extracellular to periplasm | BILR M10 [extracellular space] <-> BILR M10 [periplasm] | several | - | - | -
BILR_M10t2pp: Glucuronate transport in via proton symport BILR M10, periplasmatic | BILR M10 [periplasm] + proton [periplasm] -> BILR M10 [cytosol] + proton [cytosol] | several | - | - | -
BILR_M12tex: BILR M12 diffusion extracellular to periplasm | BILR M12 [extracellular space] <-> BILR M12 [periplasm] | several | - | - | -
BILR_M12t2pp: Glucuronate transport in via proton symport BILR M12, periplasmatic | BILR M12 [periplasm] + proton [periplasm] -> BILR M12 [cytosol] + proton [cytosol] | several | - | - | -
BILR_M14tepp: beta-glucuronidase reaction product export BILR M14, periplasmatic | BILR M14 [cytosol] -> BILR M14 [periplasm] | several | - | - | -
BILR_M14tex: BILR M14 diffusion extracellular to periplasm | BILR M14 [extracellular space] <-> BILR M14 [periplasm] | several | - | - | -
BILR_M15tex: BILR M15 diffusion extracellular to periplasm | BILR M15 [extracellular space] <-> BILR M15 [periplasm] | several | - | - | -
BILR_M15t2pp: Glucuronate transport in via proton symport BILR M15, periplasmatic | BILR M15 [periplasm] + proton [periplasm] -> BILR M15 [cytosol] + proton [cytosol] | several | - | - | -
BILR_M16tex: BILR M16 diffusion extracellular to periplasm | BILR M16 [extracellular space] <-> BILR M16 [periplasm] | several | - | - | -
BILR_M16t2pp: Glucuronate transport in via proton symport BILR M16, periplasmatic | BILR M16 [periplasm] + proton [periplasm] -> BILR M16 [cytosol] + proton [cytosol] | several | - | - | -
BILR_M7tepp: beta-glucuronidase reaction product export BILR M7, periplasmatic | BILR M7 [cytosol] -> BILR M7 [periplasm] | several | - | - | -
BILR_M7tex: BILR M7 diffusion extracellular to periplasm | BILR M7 [extracellular space] <-> BILR M7 [periplasm] | several | - | - | -
BSN_GLCtex: Bosentan Glucuronide diffusion extracellular to periplasm | Bosentan Glucuronide [extracellular space] <-> Bosentan Glucuronide [periplasm] | several | - | - | -
BSN_GLCt2pp: Glucuronate transport in via proton symport Bosentan Glucuronide, periplasmatic | Bosentan Glucuronide [periplasm] + proton [periplasm] -> Bosentan Glucuronide [cytosol] + proton [cytosol] | several | - | - | -
BSNtepp: beta-glucuronidase reaction product export Bosentan, periplasmatic | Bosentan [cytosol] -> Bosentan [periplasm] | several | - | - | -
BSNtex: Bosentan diffusion extracellular to periplasm | Bosentan [extracellular space] <-> Bosentan [periplasm] | several | - | - | -
BTNtex: Biotin diffusion extracellular to periplasm | Biotin [extracellular space] <-> Biotin [periplasm] | several | - | - | -
BTNT5rpp: Biotin uptake via permease (reversible), periplasmatic | Biotin [periplasm] <-> Biotin [cytosol] | several | - | - | -
BUTSO3tex: butanesulfonate diffusion extracellular to periplasm | butanesulfonate [extracellular space] <-> butanesulfonate [periplasm] | several | - | - | -
BUTSO3abcpp: butanesulfonate transport via ABC system, periplasmatic | ATP [cytosol] + butanesulfonate [periplasm] + Water [cytosol] -> ADP [cytosol] + butanesulfonate [cytosol] + proton [cytosol] + hydrogenphosphate [cytosol] | several | - | - | -
BUTtex: butyrate diffusion extracellular to periplasm | Butyrate [extracellular space] <-> Butyrate [periplasm] | several | - | - | -
BUTt2rpp: Butyrate Transport via Proton Symport, Reversible, periplasmatic | Butyrate [periplasm] + proton [periplasm] <-> Butyrate [cytosol] + proton [cytosol] | several | - | - | -
BZAMt2rpp: Benzamide transport via proton symport, periplasm | Benzamide [periplasm] + proton [periplasm] <-> Benzamide [cytosol] + proton [cytosol] | several | - | - | -
BZ_GLCtex: Benzoic Acid Glucuronide diffusion extracellular to periplasm | Benzoic Acid Glucuronide [extracellular space] <-> Benzoic Acid Glucuronide [periplasm] | several | - | - | -
BZ_GLCt2pp: Glucuronate transport in via proton symport Benzoic Acid Glucuronide, periplasmatic | Benzoic Acid Glucuronide [periplasm] + proton [periplasm] -> Benzoic Acid Glucuronide [cytosol] + proton [cytosol] | several | - | - | -
BZtepp: beta-glucuronidase reaction product export Benzoate, periplasmatic | benzoate [cytosol] -> benzoate [periplasm] | several | - | - | -
BZtex: benzoate diffusion extracellular to periplasm | benzoate [extracellular space] <-> benzoate [periplasm] | several | - | - | -
C02528tex: chenodeoxycholate diffusion extracellular to periplasm | chenodeoxycholate [extracellular space] <-> chenodeoxycholate [periplasm] | several | - | - | -
BIACt2pp: Bile acid transport, chenodeoxycholate, periplasmatic | chenodeoxycholate [periplasm] + proton [periplasm] <-> chenodeoxycholate [cytosol] + proton [cytosol] | several | - | - | -
CA2tex: calcium(2+) diffusion extracellular to periplasm | calcium(2+) [extracellular space] <-> calcium(2+) [periplasm] | several | 3.6.3.8 | - | -
CAt4ipp: Calcium transport via proton antiport, irreversible, periplasmatic | calcium(2+) [periplasm] + proton [cytosol] -> calcium(2+) [cytosol] + proton [periplasm] | several | - | - | -
CARIBUPGLU_Stex: S-carboxy ibuprofen glucuronide diffusion extracellular to periplasm | S-carboxy ibuprofen glucuronide [extracellular space] <-> S-carboxy ibuprofen glucuronide [periplasm] | several | - | - | -
CARIBUPGLU_St2pp: Glucuronate transport in via proton symport (in),S-carboxy ibuprofen glucuronide, periplasmatic | S-carboxy ibuprofen glucuronide [periplasm] + proton [periplasm] -> S-carboxy ibuprofen glucuronide [cytosol] + proton [cytosol] | several | - | - | -
CARIBUP_Stepp: beta-glucuronidase reaction product export,S-carboxy ibuprofen, periplasmatic | S-carboxy ibuprofen [cytosol] -> S-carboxy ibuprofen [periplasm] | several | - | - | -
CARIBUP_Stex: S-carboxy ibuprofen diffusion extracellular to periplasm | S-carboxy ibuprofen [extracellular space] <-> S-carboxy ibuprofen [periplasm] | several | - | - | -
CBL1tex: Cob(I)alamin diffusion extracellular to periplasm | Cob(I)alamin [extracellular space] <-> Cob(I)alamin [periplasm] | several | - | - | -
CBL1abcpp: Cob(1)alamin transport via ABC system, periplasmatic | ATP [cytosol] + Cob(I)alamin [periplasm] + Water [cytosol] -> ADP [cytosol] + Cob(I)alamin [cytosol] + proton [cytosol] + hydrogenphosphate [cytosol] | several | 3.6.3.33 | - | -
CBl1tepp: Cobalamin secretion, periplasmatic | Cob(I)alamin [cytosol] -> Cob(I)alamin [periplasm] | several | - | - | -
CBL2tex: Cob(II)alamin diffusion extracellular to periplasm | Cob(II)alamin [extracellular space] <-> Cob(II)alamin [periplasm] | several | - | - | -
CBL2abcpp: Cob(II)alamin transport via ABC system, periplasmatic | ATP [cytosol] + Cob(II)alamin [periplasm] + Water [cytosol] -> ADP [cytosol] + Cob(II)alamin [cytosol] + proton [cytosol] + hydrogenphosphate [cytosol] | several | - | - | -
CBZ_GLCtex: Carbamazepine Glucuronide diffusion extracellular to periplasm | Carbamazepine Glucuronide [extracellular space] <-> Carbamazepine Glucuronide [periplasm] | several | - | - | -
CBZ_GLCt2pp: Glucuronate transport in via proton symport Carbamazepine Glucuronide, periplasmatic | Carbamazepine Glucuronide [periplasm] + proton [periplasm] -> Carbamazepine Glucuronide [cytosol] + proton [cytosol] | several | - | - | -
CBZtepp: beta-glucuronidase reaction product export Carbamazepine, periplasmatic | Carbamazepine [cytosol] -> Carbamazepine [periplasm] | several | - | - | -
CBZtex: Carbamazepine diffusion extracellular to periplasm | Carbamazepine [extracellular space] <-> Carbamazepine [periplasm] | several | - | - | -
CD2abc1pp: cadmium transport out via ABC system, periplasmatic | ATP [cytosol] + Cadmium [cytosol] + Water [cytosol] -> ADP [cytosol] + Cadmium [periplasm] + proton [cytosol] + hydrogenphosphate [cytosol] | several | - | - | -
CD2tex: Cadmium diffusion extracellular to periplasm | Cadmium [extracellular space] <-> Cadmium [periplasm] | several | - | - | -
CD6168_GLCtex: CD6168 Glucuronide diffusion extracellular to periplasm | CD6168 Glucuronide [extracellular space] <-> CD6168 Glucuronide [periplasm] | several | - | - | -
CD6168_GLCt2pp: Glucuronate transport in via proton symport CD6168 Glucuronide, periplasmatic | CD6168 Glucuronide [periplasm] + proton [periplasm] -> CD6168 Glucuronide [cytosol] + proton [cytosol] | several | - | - | -
CD6168tepp: beta-glucuronidase reaction product export CD6168, periplasmatic | CD6168 [cytosol] -> CD6168 [periplasm] | several | - | - | -
CD6168tex: CD6168 diffusion extracellular to periplasm | CD6168 [extracellular space] <-> CD6168 [periplasm] | several | - | - | -
CELLBtex: cellobiose diffusion extracellular to periplasm | cellobiose [extracellular space] <-> cellobiose [periplasm] | several | - | - | -
CELBptspp: cellobiose transport via PEPPyr PTS, periplasmatic | cellobiose [periplasm] + Phosphoenolpyruvate [cytosol] -> 6-Phospho-beta-D-glucosyl-(1,4)-D-glucose [cytosol] + Pyruvate [cytosol] | several | - | - | -
CGLYtex: L-cysteinylglycine diffusion extracellular to periplasm | L-cysteinylglycine [extracellular space] <-> L-cysteinylglycine [periplasm] | several | - | - | -
CGLYabcpp: L-cysteinylglycine transport via ABC system, periplasmatic | ATP [cytosol] + L-cysteinylglycine [periplasm] + Water [cytosol] -> ADP [cytosol] + L-cysteinylglycine [cytosol] + proton [cytosol] + hydrogenphosphate [cytosol] | several | - | - | -
CHLPHNCL_GLCtex: Chloramphenicol 3-Glucuronide diffusion extracellular to periplasm | Chloramphenicol 3-Glucuronide [extracellular space] <-> Chloramphenicol 3-Glucuronide [periplasm] | several | - | - | -
CHLPHNCL_GLCt2pp: Glucuronate transport in via proton symport Chloramphenicol 3-Glucuronide, periplasmatic | Chloramphenicol 3-Glucuronide [periplasm] + proton [periplasm] -> Chloramphenicol 3-Glucuronide [cytosol] + proton [cytosol] | several | - | - | -
CHLPHNCLtepp: beta-glucuronidase reaction product export Chloramphenicol, periplasmatic | Chloramphenicol [cytosol] -> Chloramphenicol [periplasm] | several | - | - | -
CHLPHNCLtex: Chloramphenicol diffusion extracellular to periplasm | Chloramphenicol [extracellular space] <-> Chloramphenicol [periplasm] | several | - | - | -
CHOLATEtex: Cholate diffusion extracellular to periplasm | Cholate [extracellular space] <-> Cholate [periplasm] | several | - | - | -
BIACt1pp: Bile acid transport, cholate, periplasmatic | Cholate [periplasm] + proton [periplasm] <-> Cholate [cytosol] + proton [cytosol] | several | - | - | -
CHOLtex: Choline diffusion extracellular to periplasm | Choline [extracellular space] <-> Choline [periplasm] | several | - | - | -
CHLt2rpp: choline transport via proton symport, reversible, periplasmatic | Choline [periplasm] + proton [periplasm] <-> Choline [cytosol] + proton [cytosol] | several | - | - | -
CITtex: Citrate diffusion extracellular to periplasm | Citrate [extracellular space] <-> Citrate [periplasm] | several | - | - | -
CITt7pp: Citrate transport via succinate antiport, periplasmatic | Citrate [periplasm] + Succinate [cytosol] <-> Citrate [cytosol] + Succinate [periplasm] | several | - | - | -
SUCCt2_2pp: succinate transport via proton symport (2 H), periplasmatic | 2 proton [periplasm] + Succinate [periplasm] -> 2 proton [cytosol] + Succinate [cytosol] | several | - | - | -
SUCCtpp: Succinate transport via diffusion, periplasmatic | Succinate [cytosol] <-> Succinate [periplasm] | several | - | - | -
SUCCt2_3pp: Succintate transport via proton symport (3 H), periplasmatic | 3 proton [periplasm] + Succinate [periplasm] -> 3 proton [cytosol] + Succinate [cytosol] | several | - | - | -
SUCCtex: Succinate diffusion extracellular to periplasm | Succinate [extracellular space] <-> Succinate [periplasm] | several | - | - | -
CLCXB_C_GLCtex: Carboxycelecoxib Glucuronide diffusion extracellular to periplasm | Carboxycelecoxib Glucuronide [extracellular space] <-> Carboxycelecoxib Glucuronide [periplasm] | several | - | - | -
CLCXB_C_GLCt2pp: Glucuronate transport in via proton symport Carboxycelecoxib Glucuronide, periplasmatic | Carboxycelecoxib Glucuronide [periplasm] + proton [periplasm] -> Carboxycelecoxib Glucuronide [cytosol] + proton [cytosol] | several | - | - | -
CLCXB_Ctepp: beta-glucuronidase reaction product export Carboxycelecoxib, periplasmatic | Carboxycelecoxib [cytosol] -> Carboxycelecoxib [periplasm] | several | - | - | -
CLCXB_Ctex: Carboxycelecoxib diffusion extracellular to periplasm | Carboxycelecoxib [extracellular space] <-> Carboxycelecoxib [periplasm] | several | - | - | -
CLCXB_GLCtex: Celecoxib Glucuronide diffusion extracellular to periplasm | Celecoxib Glucuronide [extracellular space] <-> Celecoxib Glucuronide [periplasm] | several | - | - | -
CLCXB_GLCt2pp: Glucuronate transport in via proton symport Celecoxib Glucuronide, periplasmatic | Celecoxib Glucuronide [periplasm] + proton [periplasm] -> Celecoxib Glucuronide [cytosol] + proton [cytosol] | several | - | - | -
CLCXBtepp: beta-glucuronidase reaction product export Celecoxib, periplasmatic | Celecoxib [cytosol] -> Celecoxib [periplasm] | several | - | - | -
CLCXBtex: Celecoxib diffusion extracellular to periplasm | Celecoxib [extracellular space] <-> Celecoxib [periplasm] | several | - | - | -
CLOBI_Ctepp: beta-glucuronidase reaction product export Clopidogrel Carboxylic Acid, periplasmatic | Clopidogrel Carboxylic Acid [cytosol] -> Clopidogrel Carboxylic Acid [periplasm] | several | - | - | -
CLOBI_Ctex: Clopidogrel Carboxylic Acid diffusion extracellular to periplasm | Clopidogrel Carboxylic Acid [extracellular space] <-> Clopidogrel Carboxylic Acid [periplasm] | several | - | - | -
CLOBI_GLCtex: Clopidogrel Acyl-Beta-D-Glucuronide diffusion extracellular to periplasm | Clopidogrel Acyl-Beta-D-Glucuronide [extracellular space] <-> Clopidogrel Acyl-Beta-D-Glucuronide [periplasm] | several | - | - | -
CLOBI_GLCt2pp: Glucuronate transport in via proton symport Clopidogrel Acyl-Beta-D-Glucuronide, periplasmatic | Clopidogrel Acyl-Beta-D-Glucuronide [periplasm] + proton [periplasm] -> Clopidogrel Acyl-Beta-D-Glucuronide [cytosol] + proton [cytosol] | several | - | - | -
CLtex: Chloride diffusion extracellular to periplasm | Chloride [extracellular space] <-> Chloride [periplasm] | several | - | - | -
r2137pp: Major Facilitator(MFS) TCDB:2.A.1.14.6, periplasmatic | Chloride [periplasm] <-> Chloride [cytosol] | several | - | - | -
CO2tex: carbon dioxide diffusion extracellular to periplasm | Carbon dioxide [extracellular space] <-> Carbon dioxide [periplasm] | several | - | - | -
CO2tpp: CO2 Transporter via Diffusion, periplasmatic | Carbon dioxide [periplasm] <-> Carbon dioxide [cytosol] | several | - | - | -
COBALT2tex: Co2+ diffusion extracellular to periplasm | Co2+ [extracellular space] <-> Co2+ [periplasm] | several | - | - | -
COBALTt5pp: cobalt transport in/out via permease (no H+), periplasmatic | Co2+ [cytosol] <-> Co2+ [periplasm] | several | - | - | -
CRNtex: L-Carnitine diffusion extracellular to periplasm | L-Carnitine [extracellular space] <-> L-Carnitine [periplasm] | several | - | - | -
CRNt7pp: Carnitine/butyrobetaine antiporter, periplasmatic | L-Carnitine [periplasm] + gamma-butyrobetaine [cytosol] <-> L-Carnitine [cytosol] + gamma-butyrobetaine [periplasm] | several | - | - | -
GBBTNtex: gamma-butyrobetaine diffusion extracellular to periplasm | gamma-butyrobetaine [extracellular space] <-> gamma-butyrobetaine [periplasm] | several | - | - | -
CRVSM1tepp: beta-glucuronidase reaction product export cerivastatin-M1, periplasmatic | cerivastatin-M1 [cytosol] -> cerivastatin-M1 [periplasm] | several | - | - | -
CRVSM1tex: cerivastatin-M1 diffusion extracellular to periplasm | cerivastatin-M1 [extracellular space] <-> cerivastatin-M1 [periplasm] | several | - | - | -
CRVSM23tepp: beta-glucuronidase reaction product export cerivastatin-M23, periplasmatic | cerivastatin-M23 [cytosol] -> cerivastatin-M23 [periplasm] | several | - | - | -
CRVSM23tex: cerivastatin-M23 diffusion extracellular to periplasm | cerivastatin-M23 [extracellular space] <-> cerivastatin-M23 [periplasm] | several | - | - | -
CSNtex: cytosine diffusion extracellular to periplasm | cytosine [extracellular space] <-> cytosine [periplasm] | several | - | - | -
CSNt2pp: cytosine transport in via proton symport, periplasmatic | cytosine [periplasm] + proton [periplasm] -> cytosine [cytosol] + proton [cytosol] | several | - | - | -